Cardiolipin Biosynthesis CL(22:6(4Z,7Z,10Z,13Z,16Z,19Z)/18:0/22:5(7Z,10Z,13Z,16Z,19Z)/18:0) (SMP0319756)

Organism: Mus musculus
Category: Metabolite Pathway / Metabolic

Summary:
Cardiolipin (CL) is an important component of the inner mitochondrial membrane where it constitutes about 20% of the total lipid composition. It is essential for the optimal function of numerous enzymes that are involved in mitochondrial energy metabolism (Wikipedia). Cardiolipin biosynthesis occurs mainly in the mitochondria, but there also exists an alternative synthesis route for CDP-diacylglycerol that takes place in the endoplasmic reticulum. This second route may supplement this pathway. All membrane-localized enzymes are coloured dark green in the image. First, dihydroxyacetone phosphate (or glycerone phosphate) from glycolysis is used by the cytosolic enzyme glycerol-3-phosphate dehydrogenase [NAD(+)] to synthesize sn-glycerol 3-phosphate. Second, the mitochondrial outer membrane enzyme glycerol-3-phosphate acyltransferase esterifies an acyl-group to the sn-1 position of sn-glycerol 3-phosphate to form 1-acyl-sn-glycerol 3-phosphate (lysophosphatidic acid or LPA). Third, the enzyme 1-acyl-sn-glycerol-3-phosphate acyltransferase converts LPA into phosphatidic acid (PA or 1,2-diacyl-sn-glycerol 3-phosphate) by esterifying an acyl-group to the sn-2 position of the glycerol backbone. PA is then transferred to the inner mitochondrial membrane to continue cardiolipin synthesis. Fourth, magnesium-dependent phosphatidate cytidylyltransferase catalyzes the conversion of PA into CDP-diacylglycerol. Fifth, CDP-diacylglycerol--glycerol-3-phosphate 3-phosphatidyltransferase synthesizes phosphatidylglycerophosphate (PGP). Sixth, phosphatidylglycerophosphatase and protein-tyrosine phosphatase dephosphorylates PGP to form phosphatidylglycerol (PG). Last, cardiolipin synthase catalyzes the synthesis of cardiolipin by transferring a phosphatidyl group from a second CDP-diacylglycerol to PG. It requires a divalent metal cation cofactor.

Proteins:
Glycerol-3-phosphate dehydrogenase [NAD(+)], cytoplasmic (Gpd1, P13707); Glycerol-3-phosphate dehydrogenase [NAD(+)], cytoplasmic (Gpd1, Q5DTS5); 1-Acyl-sn-glycerol-3-phosphate acyltransferase epsilon (Agpat5, Q9D1E8); 1-acyl-sn-glycerol-3-phosphate acyltransferase epsilon (Agpat5, Q8CGN6); Phosphatidate cytidylyltransferase 2 (Cds2, Q99L43); Phosphatidate cytidylyltransferase 2 (Cds2, Q6NSU1); CDP-diacylglycerol--glycerol-3-phosphate 3-phosphatidyltransferase, mitochondrial (Pgs1, Q8BHF7); CDP-diacylglycerol--glycerol-3-phosphate 3-phosphatidyltransferase, mitochondrial (Pgs1, Q8R4R7); Phosphatidylglycerophosphatase and protein-tyrosine phosphatase 1 (Ptpmt1, Q66GT5); Phosphatidylglycerophosphatase and protein-tyrosine phosphatase 1 (Ptpmt1, Q9D622); Glycerol-3-phosphate acyltransferase; Cardiolipin synthase

Genes in the diagram:
Gpam, Crls1

Metabolites:
CDP-DG(22:5(7Z,10Z,13Z,16Z,19Z)/18:0); CDP-DG(22:6(4Z,7Z,10Z,13Z,16Z,19Z)/18:0); Coenzyme A; Cytidine monophosphate; Cytidine triphosphate; Dihydroxyacetone phosphate; Docosahexaenoyl-CoA; Glycerol 3-phosphate; Hydrogen Ion; LysoPA(22:6(4Z,7Z,10Z,13Z,16Z,19Z)/0:0); NAD; NADH; PA(22:6(4Z,7Z,10Z,13Z,16Z,19Z)/18:0); PG(16:0/16:0); PGP(22:6(4Z,7Z,10Z,13Z,16Z,19Z)/18:0); Phosphate; Pyrophosphate; Stearoyl-CoA; Water

Reactions among these elements:
1. Dihydroxyacetone phosphate + NADH => Glycerol 3-phosphate + NAD; catalysed by Glycerol-3-phosphate dehydrogenase [NAD(+)], cytoplasmic (Gpd1)
2. Docosahexaenoyl-CoA + Glycerol 3-phosphate => Coenzyme A + LysoPA(22:6(4Z,7Z,10Z,13Z,16Z,19Z)/0:0); catalysed by Glycerol-3-phosphate acyltransferase (Gpam)
3. LysoPA(22:6(4Z,7Z,10Z,13Z,16Z,19Z)/0:0) + Stearoyl-CoA => PA(22:6(4Z,7Z,10Z,13Z,16Z,19Z)/18:0) + Coenzyme A; catalysed by 1-Acyl-sn-glycerol-3-phosphate acyltransferase epsilon (Agpat5)
4. Cytidine triphosphate + PA(22:6(4Z,7Z,10Z,13Z,16Z,19Z)/18:0) => Pyrophosphate + CDP-DG(22:6(4Z,7Z,10Z,13Z,16Z,19Z)/18:0); catalysed by Phosphatidate cytidylyltransferase 2 (Cds2)
5. CDP-DG(22:6(4Z,7Z,10Z,13Z,16Z,19Z)/18:0) + Glycerol 3-phosphate => PGP(22:6(4Z,7Z,10Z,13Z,16Z,19Z)/18:0) + Cytidine monophosphate; catalysed by CDP-diacylglycerol--glycerol-3-phosphate 3-phosphatidyltransferase, mitochondrial (Pgs1)

References:
PMID 3027100, PMID 3755721, PMID 3015943, PMID 1721057, PMID 16682971, PMID 16141072